Propanoate metabolism in Lactiplantibacillus plantarum
Subsystem of Lactobacillus plantarum strain DietG20.1.2 (Tjmoutinho/Lactobacillus), a genome-scale metabolic model of Lactiplantibacillus plantarum. It holds 8 reactions and 15 genes.
The model file names no subsystems; reactions are grouped by the subsystem or pathway that their identifiers have in BiGG, VMH, KEGG or MetaCyc, so a group may be only a fragment of its pathway.

- Pyruvate + D-methylmalonyl-CoA <-> Oxaloacetate + Propionyl-CoA in the cytosol. (S)-2-Methyl-3-oxopropanoyl-CoA:pyruvate carboxyltransferase (EC 2.1.3.1), encoded by 1590_._612_._peg_._2985.
- Pyruvate + Malonyl-CoA <-> Acetyl-CoA + Oxaloacetate in the cytosol. Malonyl-CoA:pyruvate carboxytransferase (EC 2.1.3.1), encoded by 1590_._612_._peg_._2985.
- CoA + 2-Oxobutyrate <-> Formate + Propionyl-CoA in the cytosol. propanoyl-CoA:formate C-propanoyltransferase (EC 2.3.1.-, 2.3.1.54), encoded by 1590_._612_._peg_._2375.
- Phosphate + Propionyl-CoA <-> CoA + Propionyl phosphate in the cytosol. propanoyl-CoA:phosphate propanoyltransferase (EC 2.3.1.-, 2.3.1.222, 2.3.1.8), encoded by 1590_._612_._peg_._2103.
- ATP + Propionate <-> ADP + Propionyl phosphate in the cytosol. ATP:propanoate phosphotransferase (EC 2.7.2.1, 2.7.2.15), encoded by 1590_._612_._peg_._1300 or 1590_._612_._peg_._1402 or 1590_._612_._peg_._1486 or 1590_._612_._peg_._1487.
- NADP + CoA + 3-Oxopropanoate <-> NADPH + H+ + Malonyl-CoA in the cytosol. 3-oxopropanoate:NADP+ oxidoreductase (CoA-malonylating) (EC 1.2.1.-, 1.2.1.18, 1.2.1.75), encoded by 1590_._612_._peg_._1883.
- NADH + H+ + Propanal <-> NAD + Optal in the cytosol. Propane-1,3-diol:NAD+ 1-oxidoreductase (EC 1.1.1.1, 1.1.1.202), encoded by 1590_._612_._peg_._2699 or 1590_._612_._peg_._2700.
- NAD + 2-Hydroxybutyrate <-> NADH + H+ + 2-Oxobutyrate in the cytosol. 2-Hydroxybutyrate:NAD+ oxidoreductase (EC 1.1.1.27), encoded by 1590_._612_._peg_._1076 or 1590_._612_._peg_._1358 or 1590_._612_._peg_._1779 or 1590_._612_._peg_._1848 or 1590_._612_._peg_._854.